One subsystem of SRR9222513.asm1 (Gibbons-Lab/2021_microbiome_course_data), a genome-scale metabolic model of an organism or community that the file does not name: 7 reactions and 5 genes.
The model file names no subsystems; reactions are grouped by the subsystem or pathway that their identifiers have in BiGG, VMH, KEGG or MetaCyc, so a group may be only a fragment of its pathway.

1. AP3S
   ADP + ATP + 4 H+ → P1,P3-Bis(5-adenosyl) triphosphate + Diphosphate  (cytosol)
   Genes: k141_149_72

2. TPHAP
   H2O + P1,P3-Bis(5-adenosyl) triphosphate → ADP + AMP + 5 H+  (cytosol)

3. Deoxyguanosine kinase, EC 2.7.1.113, 2.7.1.145, 2.7.1.74
   ATP + Deoxyguanosine → ADP + DGMP + H+  (cytosol)
   Genes: k141_73_56
   Rhea 19201, 19202; KEGG R01967; MetaNetX MNXR97323

4. GDPDPKE
   ATP + GTP + 6 H+ → AMP + PppGpp  (cytosol)
   Genes: k141_73_54

5. GDTPR
   H2O + PppGpp → 8 H+ + Phosphate + Guanosine 3',5'-bis(diphosphate)  (cytosol)
   Genes: k141_14_38

6. PPGPPDPE
   H2O + PppGpp → GTP + 7 H+ + Diphosphate  (cytosol)
   Genes: k141_73_54

7. Nucleoside diphosphate kinase  ATPIDP, EC 2.7.4.6
   ATP + IDP ⇌ ADP + ITP  (cytosol)
   Genes: k141_87_17
   Rhea 30347, 30348; KEGG R00722; MetaNetX MNXR101941

Genes: k141_149_72, k141_73_56, k141_73_54, k141_14_38, k141_87_17

Subsystem: Purine metabolism